One subsystem of AGORA2 Escherichia coli MP020940 1, a genome-scale metabolic model of Escherichia coli MP020940 1, version 2.01: 4 reactions and 2 genes.

1. Coniferyl aldehyde:NADP oxidoreductase
   Coniferaldehyde + Water + Nicotinamide adenine dinucleotide phosphate <-> Ferulate + 2 proton + Nicotinamide adenine dinucleotide phosphate - reduced  (cytosol)
   Genes: ECMP0209401_RS07790 or WP_000173200.1

2. Coniferyl aldehyde:NAD oxidoreductase
   Coniferaldehyde + Water + Nicotinamide adenine dinucleotide <-> Ferulate + 2 proton + Nicotinamide adenine dinucleotide - reduced  (cytosol)
   Genes: ECMP0209401_RS07790 or WP_000173200.1

3. sinapoyl aldehyde:NADP oxidoreductase
   Water + Nicotinamide adenine dinucleotide phosphate + Sinapaldehyde <-> 2 proton + Nicotinamide adenine dinucleotide phosphate - reduced + Sinapate  (cytosol)
   Genes: WP_000173200.1 or ECMP0209401_RS07790

4. sinapoyl aldehyde:NAD oxidoreductase
   Water + Nicotinamide adenine dinucleotide + Sinapaldehyde <-> 2 proton + Nicotinamide adenine dinucleotide - reduced + Sinapate  (cytosol)
   Genes: WP_000173200.1 or ECMP0209401_RS07790

Genes: ECMP0209401_RS07790, WP_000173200.1

Subsystem: Phenylpropanoid biosynthesis